One subsystem of AGORA2 Escherichia coli O104 H4 str GOS1, a genome-scale metabolic model of Escherichia coli O104 H4 str GOS1, version 2.01: 205 reactions and 76 genes (part 2 of 2).

104. anteisoheptadecanoyl-phosphatidylserine decarboxylase, EC 4.1.1.65
   H+ + Phosphatidylserine (14-methyl-hexadecanoyl, anteiso-C17) => CO2 + Phosphatidylethanolamine (14-methyl-hexadecanoyl, anteiso-C17)  (cytosol)
   Genes: IQ3_RS0122310

105. isotetradecanoyl-glycerol-3-phosphate O-acyltransferase, EC 2.3.1.15
   Glycerol 3-phosphate + H+ + fa1coa,Iso-C14:0 CoA Isotetradecanoyl-CoA => 1-isotetradecanoyl-sn-glycerol 3-phosphate (12-methyl-tridecanoyl, iso-C14) + CoA  (cytosol)
   Genes: (IQ3_RS0123580 or WP_001272796.1) or (IQ3_RS0109420 and IQ3_RS0116425)

106. isotetradecanoyl-1-acylglycerol-3-phosphate O-acyltransferase, EC 2.3.1.51
   1-isotetradecanoyl-sn-glycerol 3-phosphate (12-methyl-tridecanoyl, iso-C14) + fa1coa,Iso-C14:0 CoA Isotetradecanoyl-CoA => CoA + H+ + 1,2-diisotetradecanoyl-sn-glycerol 3-phosphate (12-methyl-tridecanoyl, iso-C14)  (cytosol)
   Genes: IQ3_RS0123215 or WP_000965703.1

107. isotetradecanoyl-phosphatidate cytidylyltransferase, EC 2.7.7.41
   CTP + H+ + 1,2-diisotetradecanoyl-sn-glycerol 3-phosphate (12-methyl-tridecanoyl, iso-C14) => CDP-1,2-diisotetradecanoylglycerol (12-methyl-tridecanoyl, iso-C14) + Diphosphate  (cytosol)
   Genes: WP_000922446.1 or IQ3_RS0114550 or IQ3_RS0115050

108. isotetradecanoyl-CDPdiacylglycerolsn-glycerol-3-phosphate 3-phosphatidyltransferase, EC 2.7.8.5
   CDP-1,2-diisotetradecanoylglycerol (12-methyl-tridecanoyl, iso-C14) + Glycerol 3-phosphate => CMP + H+ + Phosphatidylglycerophosphate (12-methyltridecanoyl, iso-C14)  (cytosol)
   Genes: WP_001160187.1 or IQ3_RS0115055 or IQ3_RS0110965

109. isotetradecanoyl-Phosphatidylglycerophosphate phosphohydrolase, EC 3.1.3.27
   H2O + Phosphatidylglycerophosphate (12-methyltridecanoyl, iso-C14) => Phosphatidylglycerol (12-methyltridecanoyl, iso-C14) + phosphate  (cytosol)
   Genes: (IQ3_RS0118230 or WP_000154044.1) or (IQ3_RS0115550 or WP_001256538.1)

110. isotetradecanoyl-CDPdiacylglycerol-serine O-phosphatidyltransferase, EC 2.7.8.8
   CDP-1,2-diisotetradecanoylglycerol (12-methyl-tridecanoyl, iso-C14) + L-serine => CMP + H+ + Phosphatidylserine (12-methyl-tridecanoyl, iso-C14)  (cytosol)
   Genes: IQ3_RS0102340

111. isotetradecanoyl-phosphatidylserine decarboxylase, EC 4.1.1.65
   H+ + Phosphatidylserine (12-methyl-tridecanoyl, iso-C14) => CO2 + Phosphatidylethanolamine (12-methyl-tridecanoyl, iso-C14)  (cytosol)
   Genes: IQ3_RS0122310

112. isopentadecanoyl-glycerol-3-phosphate O-acyltransferase, EC 2.3.1.15
   Glycerol 3-phosphate + H+ + fa3coa,Iso-C15:0 CoA Isopentadecanoyl-CoA => 1-isopentadecanoyl-sn-glycerol 3-phosphate (13-methyl-tetradecanoyl, iso-C15) + CoA  (cytosol)
   Genes: (WP_001272796.1 or IQ3_RS0123580) or (IQ3_RS0116425 and IQ3_RS0109420)

113. isopentadecanoyl-1-acylglycerol-3-phosphate O-acyltransferase, EC 2.3.1.51
   1-isopentadecanoyl-sn-glycerol 3-phosphate (13-methyl-tetradecanoyl, iso-C15) + fa3coa,Iso-C15:0 CoA Isopentadecanoyl-CoA => CoA + H+ + 1,2-diisopentadecanoyl-sn-glycerol 3-phosphate (13-methyl-tetradecanoyl, iso-C15)  (cytosol)
   Genes: IQ3_RS0123215 or WP_000965703.1

114. isopentadecanoyl-phosphatidate cytidylyltransferase, EC 2.7.7.41
   CTP + H+ + 1,2-diisopentadecanoyl-sn-glycerol 3-phosphate (13-methyl-tetradecanoyl, iso-C15) => CDP-1,2-diisopentadecanoylglycerol (13-methyl-tetradecanoyl, iso-C15) + Diphosphate  (cytosol)
   Genes: WP_000922446.1 or IQ3_RS0115050 or IQ3_RS0114550

115. isopentadecanoyl-CDPdiacylglycerolsn-glycerol-3-phosphate 3-phosphatidyltransferase, EC 2.7.8.5
   CDP-1,2-diisopentadecanoylglycerol (13-methyl-tetradecanoyl, iso-C15) + Glycerol 3-phosphate => CMP + H+ + Phosphatidylglycerophosphate (13-methyltetradecanoyl, iso-C15)  (cytosol)
   Genes: WP_001160187.1 or IQ3_RS0110965 or IQ3_RS0115055

116. isopentadecanoyl-Phosphatidylglycerophosphate phosphohydrolase, EC 3.1.3.27
   H2O + Phosphatidylglycerophosphate (13-methyltetradecanoyl, iso-C15) => Phosphatidylglycerol (13-methyltetradecanoyl, iso-C15) + phosphate  (cytosol)
   Genes: (IQ3_RS0118230 or WP_000154044.1) or (WP_001256538.1 or IQ3_RS0115550)

117. isopentadecanoyl-CDPdiacylglycerol-serine O-phosphatidyltransferase, EC 2.7.8.8
   CDP-1,2-diisopentadecanoylglycerol (13-methyl-tetradecanoyl, iso-C15) + L-serine => CMP + H+ + Phosphatidylserine (13-methyl-tetradecanoyl, iso-C15)  (cytosol)
   Genes: IQ3_RS0102340

118. isopentadecanoyl-phosphatidylserine decarboxylase, EC 4.1.1.65
   H+ + Phosphatidylserine (13-methyl-tetradecanoyl, iso-C15) => CO2 + Phosphatidylethanolamine (13-methyl-tetradecanoyl, iso-C15)  (cytosol)
   Genes: IQ3_RS0122310

119. isohexadecanoyl-glycerol-3-phosphate O-acyltransferase, EC 2.3.1.15
   Glycerol 3-phosphate + H+ + fa6coa,Iso-C16:0 CoA Isohexadecanoyl-CoA => 1-isohexadecanoyl-sn-glycerol 3-phosphate (14-methyl-pentadecanoyl, iso-C16) + CoA  (cytosol)
   Genes: (IQ3_RS0123580 or WP_001272796.1) or (IQ3_RS0109420 and IQ3_RS0116425)

120. isohexadecanoyl-1-acylglycerol-3-phosphate O-acyltransferase, EC 2.3.1.51
   1-isohexadecanoyl-sn-glycerol 3-phosphate (14-methyl-pentadecanoyl, iso-C16) + fa6coa,Iso-C16:0 CoA Isohexadecanoyl-CoA => CoA + H+ + 1,2-diisohexadecanoyl-sn-glycerol 3-phosphate (14-methyl-pentadecanoyl, iso-C16)  (cytosol)
   Genes: WP_000965703.1 or IQ3_RS0123215

121. isohexadecanoyl-phosphatidate cytidylyltransferase, EC 2.7.7.41
   CTP + H+ + 1,2-diisohexadecanoyl-sn-glycerol 3-phosphate (14-methyl-pentadecanoyl, iso-C16) => CDP-1,2-diisohexadecanoylglycerol (14-methyl-pentadecanoyl, iso-C16) + Diphosphate  (cytosol)
   Genes: WP_000922446.1 or IQ3_RS0115050 or IQ3_RS0114550

122. isohexadecanoyl-CDPdiacylglycerolsn-glycerol-3-phosphate 3-phosphatidyltransferase, EC 2.7.8.5
   CDP-1,2-diisohexadecanoylglycerol (14-methyl-pentadecanoyl, iso-C16) + Glycerol 3-phosphate => CMP + H+ + Phosphatidylglycerophosphate (14-methylpentadecanoyl, iso-C16)  (cytosol)
   Genes: WP_001160187.1 or IQ3_RS0115055 or IQ3_RS0110965

123. isohexadecanoyl-Phosphatidylglycerophosphate phosphohydrolase, EC 3.1.3.27
   H2O + Phosphatidylglycerophosphate (14-methylpentadecanoyl, iso-C16) => Phosphatidylglycerol (14-methylpentadecanoyl, iso-C16) + phosphate  (cytosol)
   Genes: (IQ3_RS0118230 or WP_000154044.1) or (IQ3_RS0115550 or WP_001256538.1)

124. isohexadecanoyl-CDPdiacylglycerol-serine O-phosphatidyltransferase, EC 2.7.8.8
   CDP-1,2-diisohexadecanoylglycerol (14-methyl-pentadecanoyl, iso-C16) + L-serine => CMP + H+ + Phosphatidylserine (14-methyl-pentadecanoyl, iso-C16)  (cytosol)
   Genes: IQ3_RS0102340

125. isohexadecanoyl-phosphatidylserine decarboxylase, EC 4.1.1.65
   H+ + Phosphatidylserine (14-methyl-pentadecanoyl, iso-C16) => CO2 + Phosphatidylethanolamine (14-methyl-pentadecanoyl, iso-C16)  (cytosol)
   Genes: IQ3_RS0122310

126. isoheptadecanoyl-glycerol-3-phosphate O-acyltransferase, EC 2.3.1.15
   Glycerol 3-phosphate + fa11coa, Iso-C17:0 CoA Isoheptadecanoyl-CoA => 1-isoheptadecanoyl-sn-glycerol 3-phosphate (15-methyl-hexadecanoyl, iso-C17) + CoA  (cytosol)
   Genes: (WP_001272796.1 or IQ3_RS0123580) or (IQ3_RS0116425 and IQ3_RS0109420)

127. isoheptadecanoyl-1-acylglycerol-3-phosphate O-acyltransferase, EC 2.3.1.51
   1-isoheptadecanoyl-sn-glycerol 3-phosphate (15-methyl-hexadecanoyl, iso-C17) + fa11coa, Iso-C17:0 CoA Isoheptadecanoyl-CoA => CoA + 1,2-diisoheptadecanoyl-sn-glycerol 3-phosphate (15-methyl-hexadecanoyl, iso-C17)  (cytosol)
   Genes: WP_000965703.1 or IQ3_RS0123215

128. isoheptadecanoyl-phosphatidate cytidylyltransferase, EC 2.7.7.41
   CTP + H+ + 1,2-diisoheptadecanoyl-sn-glycerol 3-phosphate (15-methyl-hexadecanoyl, iso-C17) => CDP-1,2-diisoheptadecanoylglycerol (15-methyl-hexadecanoyl, iso-C17) + Diphosphate  (cytosol)
   Genes: IQ3_RS0114550 or IQ3_RS0115050 or WP_000922446.1

129. isoheptadecanoyl-CDPdiacylglycerolsn-glycerol-3-phosphate 3-phosphatidyltransferase, EC 2.7.8.5
   CDP-1,2-diisoheptadecanoylglycerol (15-methyl-hexadecanoyl, iso-C17) + Glycerol 3-phosphate => CMP + H+ + Phosphatidylglycerophosphate (15-methyl-hexadecanoyl, iso-C17)  (cytosol)
   Genes: WP_001160187.1 or IQ3_RS0115055 or IQ3_RS0110965

130. isoheptadecanoyl-Phosphatidylglycerophosphate phosphohydrolase, EC 3.1.3.27
   H2O + Phosphatidylglycerophosphate (15-methyl-hexadecanoyl, iso-C17) => Phosphatidylglycerol (15-methyl-hexadecanoyl, iso-C17) + phosphate  (cytosol)
   Genes: (IQ3_RS0118230 or WP_000154044.1) or (WP_001256538.1 or IQ3_RS0115550)

131. isoheptadecanoyl-CDPdiacylglycerol-serine O-phosphatidyltransferase, EC 2.7.8.8
   CDP-1,2-diisoheptadecanoylglycerol (15-methyl-hexadecanoyl, iso-C17) + L-serine => CMP + H+ + Phosphatidylserine (15-methyl-hexadecanoyl, iso-C17)  (cytosol)
   Genes: IQ3_RS0102340

132. isoheptadecanoyl-phosphatidylserine decarboxylase, EC 4.1.1.65
   H+ + Phosphatidylserine (15-methyl-hexadecanoyl, iso-C17) => CO2 + Phosphatidylethanolamine (15-methyl-hexadecanoyl, iso-C17)  (cytosol)
   Genes: IQ3_RS0122310

133. Glycerol-3-Phosphate Dehydrogenase (NAD), EC 1.1.1.94
   Glycerol 3-phosphate + NAD+ <=> Dihydroxyacetone phosphate + H+ + NADH  (cytosol)
   Genes: IQ3_RS0100550 or IQ3_RS0100550

134. Alkaline Phosphatase, EC 3.1.3.1
   Dihydroxyacetone phosphate + H2O => glycerone + phosphate  (cytosol)
   Genes: IQ3_RS0118400 or WP_001351506.1

135. Acyl-CoA:glycerone-phosphate O-acyltransferase
   Acyl coenzyme A + Dihydroxyacetone phosphate <=> 1-acylglycerone 3-phosphate(2-) + CoA + H+  (cytosol)
   Genes: WP_001122789.1 or IQ3_RS0123400

136. glycerol-3-phosphate dehydrogenase (NADP), EC 1.1.1.94
   Glycerol 3-phosphate + NADP+ => Dihydroxyacetone phosphate + H+ + NADPH  (cytosol)
   Genes: IQ3_RS0100550 or IQ3_RS0100550

137. glycerol-3-phosphate dehydrogenase (ubiquinone-8), EC 1.1.99.5
   Glycerol 3-phosphate + Ubiquinone-8 => Dihydroxyacetone phosphate + Ubiquinol-8  (cytosol)
   Genes: WP_000448139.1

138. glycerol-3-phosphate dehydrogenase (menaquinone-8), EC 1.1.99.5
   Glycerol 3-phosphate + Menaquinone 8 => Dihydroxyacetone phosphate + Menaquinol 8  (cytosol)
   Genes: IQ3_RS0121230 or ((IQ3_RS0106715 or WP_001209921.1) and (WP_000857257.1 or IQ3_RS0106710))

139. glycerol-3-phosphate dehydrogenase (demethylmenaquinone-8), EC 1.1.99.5
   2-Demethylmenaquinone 8 + Glycerol 3-phosphate => 2-Demethylmenaquinol 8 + Dihydroxyacetone phosphate  (cytosol)
   Genes: IQ3_RS0121230 or ((WP_001209921.1 or IQ3_RS0106715) and (WP_000857257.1 or IQ3_RS0106710))

140. glycerol 3 phosphate dehydrogenase FAD irreversible
   FAD + Glycerol 3-phosphate => Dihydroxyacetone phosphate + FADH2  (cytosol)
   Genes: (WP_001209921.1 or IQ3_RS0106715) or IQ3_RS0121230 or (WP_000857257.1 or IQ3_RS0106710) or WP_000448139.1

141. Glycerol:NADP+ Oxidoreductase, EC 1.1.1.72
   Glycerol + NADP+ <=> D-Glyceraldehyde + H+ + NADPH  (cytosol)
   Genes: WP_001058807.1

142. Phosphatidylserine syntase (n-C14:0), EC 2.7.8.8
   CDP-1,2-ditetradecanoylglycerol + L-serine => CMP + H+ + phosphatidylserine (ditetradecanoyl, n-C14:0)  (cytosol)
   Genes: IQ3_RS0102340

143. Phosphatidylserine decarboxylase (n-C14:0), EC 4.1.1.65
   H+ + phosphatidylserine (ditetradecanoyl, n-C14:0) => CO2 + phosphatidylethanolamine (ditetradecanoyl, n-C14:0)  (cytosol)
   Genes: IQ3_RS0122310

144. N-Acyl-L-amino-acid amidohydrolase
   N-Acyl-L-amino acid + H2O <=> R total + H+ + L-2-Amino acid  (cytosol)
   Genes: WP_001277801.1

145. 6-carboxyhexanoate-CoA ligase, EC 6.2.1.14
   ATP + CoA + Pimelate => AMP + Pimeloyl-CoA + Diphosphate  (cytosol)

146. diacylglycerol kinase (n-C12:0), EC 2.7.1.107
   1,2-Diacyl-sn-glycerol (didodecanoyl, n-C12:0) + ATP => ADP + H+ + 1,2-didodecanoyl-sn-glycerol 3-phosphate  (cytosol)
   Genes: IQ3_RS0123585 or WP_000002907.1

147. diacylglycerol kinase (n-C14:0), EC 2.7.1.107
   1,2-Diacyl-sn-glycerol (ditetradecanoyl, n-C14:0) + ATP => ADP + H+ + 1,2-ditetradecanoyl-sn-glycerol 3-phosphate  (cytosol)
   Genes: IQ3_RS0123585 or WP_000002907.1

148. diacylglycerol kinase (n-C14:1), EC 2.7.1.107
   1,2-Diacyl-sn-glycerol (ditetradec-7-enoyl, n-C14:1) + ATP => ADP + H+ + 1,2-ditetradec-7-enoyl-sn-glycerol 3-phosphate  (cytosol)
   Genes: WP_000002907.1 or IQ3_RS0123585

149. diacylglycerol kinase (n-C16:0), EC 2.7.1.107
   1,2-Diacyl-sn-glycerol (dihexadecanoyl, n-C16:0) + ATP => ADP + H+ + 1,2-dihexadecanoyl-sn-glycerol 3-phosphate  (cytosol)
   Genes: IQ3_RS0123585 or WP_000002907.1

150. diacylglycerol kinase (n-C16:1), EC 2.7.1.107
   1,2-Diacyl-sn-glycerol (dihexadec-9-enoyl, n-C16:1) + ATP => ADP + H+ + 1,2-dihexadec-9-enoyl-sn-glycerol 3-phosphate  (cytosol)
   Genes: WP_000002907.1 or IQ3_RS0123585

151. diacylglycerol kinase (n-C18:0), EC 2.7.1.107
   1,2-Diacyl-sn-glycerol (dioctadecanoyl, n-C18:0) + ATP => ADP + H+ + 1,2-dioctadecanoyl-sn-glycerol 3-phosphate  (cytosol)
   Genes: IQ3_RS0123585 or WP_000002907.1

152. diacylglycerol kinase (n-C18:1), EC 2.7.1.107
   1,2-Diacyl-sn-glycerol (dioctadec-11-enoyl, n-C18:1) + ATP => ADP + H+ + 1,2-dioctadec-11-enoyl-sn-glycerol 3-phosphate  (cytosol)
   Genes: WP_000002907.1 or IQ3_RS0123585

153. Ethanolamine-Phosphate Cytidylyltransferase, EC 2.7.7.14
   (2-Aminoethyl)phosphonate + CTP + H+ => CMP-2-aminoethylphosphonate + Diphosphate  (cytosol)
   Genes: IQ3_RS0119470

154. Glycerophosphodiester Phosphodiesterase (Glycerophosphocholine), EC 3.1.4.2, 3.1.4.46
   sn-Glycero-3-phosphocholine + H2O => Choline + Glycerol 3-phosphate + H+  (cytosol)
   Genes: (IQ3_RS0121115 or WP_000779084.1 or WP_000073609.1) or IQ3_RS0106700

155. Choline dehydrogenase (NADP)
   Choline + NADP+ <=> betaine aldehyde + H+ + NADPH  (cytosol)
   Genes: IQ3_RS0117315 or IQ3_RS1000000130545 or IQ3_RS0100920 or WP_000737352.1 or IQ3_RS0112325 or IQ3_RS0118650 or WP_001386983.1 or IQ3_RS0117080 or WP_000061766.1 or IQ3_RS0105955

156. Phosphatidylcholine:Sterol O-Acyltransferase, EC 2.3.1.43
   cholesterol + Phosphatidylcholine => lysophosphatidylcholine + cholesterol ester  (cytosol)
   Genes: WP_000524972.1 or WP_000118840.1 or IQ3_RS0104465

157. Lysolecithin 2,3-acylmutase
   2-Acyl-Sn-Glycero-3-Phosphocholine <=> lysophosphatidylcholine  (cytosol)
   Genes: WP_000071141.1 or IQ3_RS0119885

158. anteisoheptadecanoyl-Diacylglycerol kinase, EC 2.7.1.107
   1,2-Dianteisoheptadecanoyl-sn-glycerol + ATP => ADP + H+ + 1,2-dianteisoheptadecanoyl-sn-glycerol 3-phosphate (14-methyl-hexadecanoyl, anteiso-C17)  (cytosol)
   Genes: WP_000002907.1 or IQ3_RS0123585

159. anteisopentadecanoyl-Diacylglycerol kinase, EC 2.7.1.107
   1,2-Dianteisopentadecanoyl-sn-glycerol + ATP => ADP + H+ + 1,2-dianteisopentadecanoyl-sn-glycerol 3-phosphate (12-methyl-tetradecanoyl, anteiso-C15)  (cytosol)
   Genes: WP_000002907.1 or IQ3_RS0123585

160. isoheptadecanoyl-Diacylglycerol kinase, EC 2.7.1.107
   1,2-Diisoheptadecanoyl-sn-glycerol + ATP => ADP + H+ + 1,2-diisoheptadecanoyl-sn-glycerol 3-phosphate (15-methyl-hexadecanoyl, iso-C17)  (cytosol)
   Genes: IQ3_RS0123585 or WP_000002907.1

161. isohexadecanoyl-Diacylglycerol kinase, EC 2.7.1.107
   1,2-Diisohexadecanoyl-sn-glycerol + ATP => ADP + H+ + 1,2-diisohexadecanoyl-sn-glycerol 3-phosphate (14-methyl-pentadecanoyl, iso-C16)  (cytosol)
   Genes: IQ3_RS0123585 or WP_000002907.1

162. isopentadecanoyl-Diacylglycerol kinase, EC 2.7.1.107
   1,2-Diisopentadecanoyl-sn-glycerol + ATP => ADP + H+ + 1,2-diisopentadecanoyl-sn-glycerol 3-phosphate (13-methyl-tetradecanoyl, iso-C15)  (cytosol)
   Genes: WP_000002907.1 or IQ3_RS0123585

163. isotetradecanoyl-Diacylglycerol kinase, EC 2.7.1.107
   1,2-Diisotetradecanoyl-sn-glycerol + ATP => ADP + H+ + 1,2-diisotetradecanoyl-sn-glycerol 3-phosphate (12-methyl-tridecanoyl, iso-C14)  (cytosol)
   Genes: IQ3_RS0123585 or WP_000002907.1

164. Lysophospholipase L1 (2-acylglycerophosphoethanolamine, n-C12:0), EC 3.1.1.5
   1-Acyl-sn-glycero-3-phosphoethanolamine (n-C12:0) + H2O => laurate + sn-Glycero-3-phosphoethanolamine + H+  (cytosol)
   Genes: WP_000487654.1 or IQ3_RS0100310

165. Glycerophosphodiester phosphodiesterase (Glycerophosphoethanolamine), EC 3.1.4.46
   sn-Glycero-3-phosphoethanolamine + H2O => Ethanolamine + Glycerol 3-phosphate + H+  (cytosol)
   Genes: (WP_000073609.1 or WP_000779084.1 or IQ3_RS0121115) or IQ3_RS0106700

166. Lysophospholipase L1 (2-acylglycerophosphoethanolamine, n-C14:0), EC 3.1.1.5
   1-Acyl-sn-glycero-3-phosphoethanolamine (n-C14:0) + H2O => sn-Glycero-3-phosphoethanolamine + H+ + tetradecanoate (n-C14:0)  (cytosol)
   Genes: WP_000487654.1 or IQ3_RS0100310

167. Lysophospholipase L1 (2-acylglycerophosphoethanolamine, n-C14:1), EC 3.1.1.5
   1-Acyl-sn-glycero-3-phosphoethanolamine (n-C14:1) + H2O => sn-Glycero-3-phosphoethanolamine + H+ + tetradecenoate (n-C14:1)  (cytosol)
   Genes: WP_000487654.1 or IQ3_RS0100310

168. Lysophospholipase L1 (2-acylglycerophosphoethanolamine, n-C16:0), EC 3.1.1.5
   1-Acyl-sn-glycero-3-phosphoethanolamine (n-C16:0) + H2O => sn-Glycero-3-phosphoethanolamine + H+ + Hexadecanoate (n-C16:0)  (cytosol)
   Genes: IQ3_RS0100310 or WP_000487654.1

169. Lysophospholipase L1 (2-acylglycerophosphoethanolamine, n-C16:1), EC 3.1.1.5
   1-Acyl-sn-glycero-3-phosphoethanolamine (n-C16:1) + H2O => sn-Glycero-3-phosphoethanolamine + H+ + Hexadecenoate (n-C16:1)  (cytosol)
   Genes: IQ3_RS0100310 or WP_000487654.1

170. Lysophospholipase L1 (2-acylglycerophosphoethanolamine, n-C18:0), EC 3.1.1.5
   1-Acyl-sn-glycero-3-phosphoethanolamine (n-C18:0) + H2O => sn-Glycero-3-phosphoethanolamine + H+ + octadecanoate (n-C18:0)  (cytosol)
   Genes: IQ3_RS0100310 or WP_000487654.1

171. Lysophospholipase L1 (2-acylglycerophosphoethanolamine, n-C18:1), EC 3.1.1.5
   1-Acyl-sn-glycero-3-phosphoethanolamine (n-C18:1) + H2O => sn-Glycero-3-phosphoethanolamine + H+ + octadecenoate (n-C18:1)  (cytosol)
   Genes: WP_000487654.1 or IQ3_RS0100310

172. Lysophospholipase L1 (2-acylglycerophosphoglycerol, n-C12:0), EC 3.1.1.5
   1-Acyl-sn-glycero-3-phosphoglycerol (n-C12:0) + H2O => laurate + Glycerophosphoglycerol + H+  (cytosol)
   Genes: IQ3_RS0100310 or WP_000487654.1

173. Glycerophosphodiester phosphodiesterase (Glycerophosphoglycerol), EC 3.1.4.46
   Glycerophosphoglycerol + H2O => Glycerol 3-phosphate + Glycerol + H+  (cytosol)
   Genes: (IQ3_RS0121115 or WP_000779084.1 or WP_000073609.1) or IQ3_RS0106700

174. Lysophospholipase L1 (2-acylglycerophosphoglycerol, n-C14:0), EC 3.1.1.5
   1-Acyl-sn-glycero-3-phosphoglycerol (n-C14:0) + H2O => Glycerophosphoglycerol + H+ + tetradecanoate (n-C14:0)  (cytosol)
   Genes: IQ3_RS0100310 or WP_000487654.1

175. Lysophospholipase L1 (2-acylglycerophosphoglycerol, n-C14:1), EC 3.1.1.5
   1-Acyl-sn-glycero-3-phosphoglycerol (n-C14:1) + H2O => Glycerophosphoglycerol + H+ + tetradecenoate (n-C14:1)  (cytosol)
   Genes: WP_000487654.1 or IQ3_RS0100310

176. Lysophospholipase L1 (2-acylglycerophosphoglycerol, n-C16:0), EC 3.1.1.5
   1-Acyl-sn-glycero-3-phosphoglycerol (n-C16:0) + H2O => Glycerophosphoglycerol + H+ + Hexadecanoate (n-C16:0)  (cytosol)
   Genes: IQ3_RS0100310 or WP_000487654.1

177. Lysophospholipase L1 (2-acylglycerophosphoglycerol, n-C16:1), EC 3.1.1.5
   1-Acyl-sn-glycero-3-phosphoglycerol (n-C16:1) + H2O => Glycerophosphoglycerol + H+ + Hexadecenoate (n-C16:1)  (cytosol)
   Genes: IQ3_RS0100310 or WP_000487654.1

178. Lysophospholipase L1 (2-acylglycerophosphoglycerol, n-C18:0), EC 3.1.1.5
   1-Acyl-sn-glycero-3-phosphoglycerol (n-C18:0) + H2O => Glycerophosphoglycerol + H+ + octadecanoate (n-C18:0)  (cytosol)
   Genes: IQ3_RS0100310 or WP_000487654.1

179. Lysophospholipase L1 (2-acylglycerophosphoglycerol, n-C18:1), EC 3.1.1.5
   1-Acyl-sn-glycero-3-phosphoglycerol (n-C18:1) + H2O => Glycerophosphoglycerol + H+ + octadecenoate (n-C18:1)  (cytosol)
   Genes: WP_000487654.1 or IQ3_RS0100310

180. Lysophospholipase L2 (2-acylglycerophosphotidate, n-C12:0), EC 3.1.1.5
   2-dodecanoyl-sn-glycerol 3-phosphate + H2O => laurate + Glycerol 3-phosphate + 2 H+  (cytosol)
   Genes: WP_000487654.1 or IQ3_RS0100310

181. Lysophospholipase L2 (2-acylglycerophosphotidate, n-C14:0), EC 3.1.1.5
   2-tetradecanoyl-sn-glycerol 3-phosphate + H2O => Glycerol 3-phosphate + 2 H+ + tetradecanoate (n-C14:0)  (cytosol)
   Genes: WP_000487654.1 or IQ3_RS0100310

182. Lysophospholipase L2 (2-acylglycerophosphotidate, n-C14:1), EC 3.1.1.5
   2-tetradec-7-enoyl-sn-glycerol 3-phosphate + H2O => Glycerol 3-phosphate + 2 H+ + tetradecenoate (n-C14:1)  (cytosol)
   Genes: IQ3_RS0100310 or WP_000487654.1

183. Lysophospholipase L2 (2-acylglycerophosphotidate, n-C16:0), EC 3.1.1.5
   2-hexadecanoyl-sn-glycerol 3-phosphate + H2O => Glycerol 3-phosphate + 2 H+ + Hexadecanoate (n-C16:0)  (cytosol)
   Genes: IQ3_RS0100310 or WP_000487654.1

184. Lysophospholipase L2 (2-acylglycerophosphotidate, n-C16:1), EC 3.1.1.5
   2-hexadec-9-enoyl-sn-glycerol 3-phosphate + H2O => Glycerol 3-phosphate + 2 H+ + Hexadecenoate (n-C16:1)  (cytosol)
   Genes: IQ3_RS0100310 or WP_000487654.1

185. Lysophospholipase L2 (2-acylglycerophosphotidate, n-C18:0), EC 3.1.1.5
   2-octadecanoyl-sn-glycerol 3-phosphate + H2O => Glycerol 3-phosphate + 2 H+ + octadecanoate (n-C18:0)  (cytosol)
   Genes: IQ3_RS0100310 or WP_000487654.1

186. Lysophospholipase L2 (2-acylglycerophosphotidate, n-C18:1), EC 3.1.1.5
   2-octadec-11-enoyl-sn-glycerol 3-phosphate + H2O => Glycerol 3-phosphate + 2 H+ + octadecenoate (n-C18:1)  (cytosol)
   Genes: WP_000487654.1 or IQ3_RS0100310

187. Lysophospholipase L2 (2-acylglycerophosphoethanolamine, n-C12:0), EC 3.1.1.5
   2-Acyl-sn-glycero-3-phosphoethanolamine (n-C12:0) + H2O => laurate + sn-Glycero-3-phosphoethanolamine + H+  (cytosol)
   Genes: IQ3_RS0100310 or WP_000487654.1

188. Lysophospholipase L2 (2-acylglycerophosphoethanolamine, n-C14:0), EC 3.1.1.5
   2-Acyl-sn-glycero-3-phosphoethanolamine (n-C14:0) + H2O => sn-Glycero-3-phosphoethanolamine + H+ + tetradecanoate (n-C14:0)  (cytosol)
   Genes: IQ3_RS0100310 or WP_000487654.1

189. Lysophospholipase L2 (2-acylglycerophosphoethanolamine, n-C14:1), EC 3.1.1.5
   2-Acyl-sn-glycero-3-phosphoethanolamine (n-C14:1) + H2O => sn-Glycero-3-phosphoethanolamine + H+ + tetradecenoate (n-C14:1)  (cytosol)
   Genes: IQ3_RS0100310 or WP_000487654.1

190. Lysophospholipase L2 (2-acylglycerophosphoethanolamine, n-C16:0), EC 3.1.1.5
   2-Acyl-sn-glycero-3-phosphoethanolamine (n-C16:0) + H2O => sn-Glycero-3-phosphoethanolamine + H+ + Hexadecanoate (n-C16:0)  (cytosol)
   Genes: IQ3_RS0100310 or WP_000487654.1

191. Lysophospholipase L2 (2-acylglycerophosphoethanolamine, n-C16:1), EC 3.1.1.5
   2-Acyl-sn-glycero-3-phosphoethanolamine (n-C16:1) + H2O => sn-Glycero-3-phosphoethanolamine + H+ + Hexadecenoate (n-C16:1)  (cytosol)
   Genes: WP_000487654.1 or IQ3_RS0100310

192. Lysophospholipase L2 (2-acylglycerophosphoethanolamine, n-C18:0), EC 3.1.1.5
   2-Acyl-sn-glycero-3-phosphoethanolamine (n-C18:0) + H2O => sn-Glycero-3-phosphoethanolamine + H+ + octadecanoate (n-C18:0)  (cytosol)
   Genes: IQ3_RS0100310 or WP_000487654.1

193. Lysophospholipase L2 (2-acylglycerophosphoethanolamine, n-C18:1), EC 3.1.1.5
   2-Acyl-sn-glycero-3-phosphoethanolamine (n-C18:1) + H2O => sn-Glycero-3-phosphoethanolamine + H+ + octadecenoate (n-C18:1)  (cytosol)
   Genes: IQ3_RS0100310 or WP_000487654.1

194. Lysophospholipase L2 (2-acylglycerophosphoglycerol, n-C12:0), EC 3.1.1.5
   2-Acyl-sn-glycero-3-phosphoglycerol (n-C12:0) + H2O => laurate + Glycerophosphoglycerol + H+  (cytosol)
   Genes: WP_000487654.1 or IQ3_RS0100310

195. Lysophospholipase L2 (2-acylglycerophosphoglycerol, n-C14:0), EC 3.1.1.5
   2-Acyl-sn-glycero-3-phosphoglycerol (n-C14:0) + H2O => Glycerophosphoglycerol + H+ + tetradecanoate (n-C14:0)  (cytosol)
   Genes: WP_000487654.1 or IQ3_RS0100310

196. Lysophospholipase L2 (2-acylglycerophosphoglycerol, n-C14:1), EC 3.1.1.5
   2-Acyl-sn-glycero-3-phosphoglycerol (n-C14:1) + H2O => Glycerophosphoglycerol + H+ + tetradecenoate (n-C14:1)  (cytosol)
   Genes: WP_000487654.1 or IQ3_RS0100310

197. Lysophospholipase L2 (2-acylglycerophosphoglycerol, n-C16:0), EC 3.1.1.5
   2-Acyl-sn-glycero-3-phosphoglycerol (n-C16:0) + H2O => Glycerophosphoglycerol + H+ + Hexadecanoate (n-C16:0)  (cytosol)
   Genes: IQ3_RS0100310 or WP_000487654.1

198. Lysophospholipase L2 (2-acylglycerophosphoglycerol, n-C16:1), EC 3.1.1.5
   2-Acyl-sn-glycero-3-phosphoglycerol (n-C16:1) + H2O => Glycerophosphoglycerol + H+ + Hexadecenoate (n-C16:1)  (cytosol)
   Genes: WP_000487654.1 or IQ3_RS0100310

199. Lysophospholipase L2 (2-acylglycerophosphoglycerol, n-C18:0), EC 3.1.1.5
   2-Acyl-sn-glycero-3-phosphoglycerol (n-C18:0) + H2O => Glycerophosphoglycerol + H+ + octadecanoate (n-C18:0)  (cytosol)
   Genes: IQ3_RS0100310 or WP_000487654.1

200. Lysophospholipase L2 (2-acylglycerophosphoglycerol, n-C18:1), EC 3.1.1.5
   2-Acyl-sn-glycero-3-phosphoglycerol (n-C18:1) + H2O => Glycerophosphoglycerol + H+ + octadecenoate (n-C18:1)  (cytosol)
   Genes: IQ3_RS0100310 or WP_000487654.1

201. Serine-phosphoethanolamine ethanolaminephosphohydrolase
   H2O + Serine phosphoethanolamine <=> O-phosphonatoethanaminium(1-) + H+ + L-serine  (cytosol)
   Genes: IQ3_RS0123155

202. Phosphoethanolamine Cytidyltransferase, EC 2.7.7.14
   CTP + O-phosphonatoethanaminium(1-) + H+ => CDP-ethanolamine(1-) + Diphosphate  (cytosol)
   Genes: IQ3_RS0119470

203. Alkyl Acylglycerol Phosphoethanolamine Transferase
   1-alkyl 2-acylglycerol + CDP-ethanolamine(1-) + H+ => 1-alkyl 2-acylglycerol 3-phosphoethanolamine + CMP + H2O  (cytosol)
   Genes: WP_000964131.1 or IQ3_RS0105540

204. S-Adenosyl-L-Methionine:Ethanolamine-Phosphate N-Methyltransferase, EC 2.1.1.103
   S-Adenosyl-L-methionine + O-phosphonatoethanaminium(1-) <=> N-methylethanolaminium phosphate(1-) + S-Adenosyl-L-homocysteine + H+  (cytosol)
   Genes: WP_000139040.1

205. CTP:N-methylethanolamine-phosphate cytidylyltransferase
   N-methylethanolaminium phosphate(1-) + CTP + H+ <=> CDP-N-methylethanolamine + Diphosphate  (cytosol)
   Genes: WP_000246138.1 or IQ3_RS0122675

Subsystem: Glycerophospholipid metabolism